AGORA2 Escherichia coli KTE13: Sphingolipid metabolism
Organism: Escherichia coli KTE13
10 reactions and 6 genes.

reaction | equation | compartment | EC | gene rule | PMID
N-Acetyl-D-galactosaminyl-(N-acetylneuraminyl)-D-galactosyl-D-glucosylceramide Hydrolase | N-Acetyl-D-galactosaminyl-1,4-beta-N-acetylneuraminyl-2,3-alpha-D- galactosyl-1,4-beta-D-glucosylceramide + H2O ⇌ N-acetylneuraminate + GA2 | cytosol | - | WP_000871504.1 | -
(N-Acetylneuraminyl)-D-galactosyl-D-glucosylceramide hydrolase | beta-D-Galactosyl-1,4-beta-D-glucosylceramide + N-acetylneuraminate ⇌ alpha-N-acetylneuraminosyl-(2->3)-beta-D-galactosyl-(1->4)-beta-D-glucosylceramide(1-) + H2O | cytosol | - | WP_000871504.1 | -
beta-D-Galactosyl-1,4-beta-D-glucosylceramide galactohydrolase | beta-D-Galactosyl-1,4-beta-D-glucosylceramide + H2O ⇌ D-Galactose + D-glucosyl-N-acylsphingosine | cytosol | - | WAY_RS21665 | -
beta-D-Galactosyl-1,4-beta-D-glucosylceramide galactohydrolase | beta-D-Galactosyl-1,4-beta-D-glucosylceramide + H2O ⇌ beta D-Galactose + D-glucosyl-N-acylsphingosine | cytosol | - | WAY_RS21665 | -
Sialidase, Cytosol (Neu2) | N-acetylneuraminosyl-D-galactosyl-N-acetyl-D-galactosaminyl-(N-acetylneuraminosyl)-D-galactosyl-D-glucosylceramide dianion + H2O → N-acetylneuraminate + ganglioside GM1 | cytosol | - | WP_000871504.1 | -
Serine C-Palmitoyltransferase | H+ + Palmitoyl-CoA (n-C16:0CoA) + L-serine → (2S)-1-hydroxy-3-oxooctadecan-2-aminium + CO2 + CoA | cytosol | 2.3.1.50 | WP_000184827.1 | -
S-Adenosyl-L-Methionine:Methylethanolamine Phosphate N-Methyltransferase | N-methylethanolaminium phosphate(1-) + S-Adenosyl-L-methionine ⇌ Phosphodimethylethanolamine + S-Adenosyl-L-homocysteine + 2 H+ | cytosol | 2.1.1.103 | WP_000139040.1 | -
S-Adenosyl-L-Methionine:Phosphodimethylethanolamine N-Methyltransferase | Phosphodimethylethanolamine + S-Adenosyl-L-methionine ⇌ S-Adenosyl-L-homocysteine + choline phosphate(1-) | cytosol | 2.1.1.103 | WP_000139040.1 | -
Sphingomyelin Phosphodiesterase | H2O + sphingomyelin betaine → choline phosphate(1-) + N-acylsphingosine + H+ | cytosol | 3.1.4.12 | WAY_RS02045 | -
Sphingomyelin Synthase (Homo Sapiens) | N-acylsphingosine + Phosphatidylcholine → diglyceride + sphingomyelin betaine | cytosol | - | WP_000461661.1 | -

Genes: WP_000871504.1, WAY_RS21665, WAY_RS02045, WP_000184827.1, WP_000461661.1, WP_000139040.1